One subsystem of Diaphorobacter-nitroreducens (paromita98/RECONSTRUCTION-OF-GENOME-SCALE-METABOLIC-MODEL), a genome-scale metabolic model of Diaphorobacter nitroreducens: 13 reactions.

1. benzoate 1,2-dioxygenase, EC 1.14.12.10
   H+ + O2 + NADH + Benzoate => NAD + cis-1,2-dihydroxybenzoate  (cytosol)

2. (1R,6S)-1,6-dihydroxycyclohexa-2,4-diene-1-carboxylate:NAD+ oxidoreductase (decarboxylating), EC 1.3.1.25, 1.3.1.55
   NAD + cis-1,2-dihydroxybenzoate => CO2 + NADH + Catechol  (cytosol)

3. rxn03898, EC 1.14.12.10
   H+ + O2 + NADPH + Benzoate => NADP + cis-1,2-dihydroxybenzoate  (cytosol)

4. benzoate,NADH:oxygen oxidoreductase (1,2-hydroxylating), EC 1.14.12.10
   H+ + O2 + NADH + Benzoate => NAD + 1,2-Dihydroxycyclohexa-3,5-diene-1-carboxylate  (cytosol)

5. 1,6-dihydroxycyclohexa-2,4-diene-1-carboxylate:NAD+ oxidoreductase, EC 1.3.1.25, 1.3.1.55
   NAD + 1,2-Dihydroxycyclohexa-3,5-diene-1-carboxylate => CO2 + NADH + Catechol  (cytosol)

6. 2-fluorobenzoate,NADH:oxygen oxidoreductase (1,2-hydroxylating), EC 1.14.12.10
   H+ + O2 + NADH + 2-Fluorobenzoate => NAD + 2-Fluorocyclohexadiene-cis,cis-1,2-diol-1-carboxylate  (cytosol)

7. 2-fluorobenzoate,NADH:oxygen oxidoreductase (1,2-hydroxylating), EC 1.14.12.10
   H+ + O2 + NADH + 2-Fluorobenzoate => NAD + 6-Fluorocyclohexadiene-cis,cis-1,2-diol-1-carboxylate  (cytosol)

8. 3-fluorobenzoate,NADH:oxygen oxidoreductase (1,2-hydroxylating), EC 1.14.12.10
   H+ + O2 + NADH + 3-Fluorobenzoate => NAD + 3-Fluorocyclohexadiene-cis,cis-1,2-diol-1-carboxylate  (cytosol)

9. 3-fluorocyclohexadiene-cis,cis-1,2-diol-1-carboxylate:NAD+oxidoreductase (decarboxylating), EC 1.3.1.25, 1.3.1.55
   NAD + 3-Fluorocyclohexadiene-cis,cis-1,2-diol-1-carboxylate <=> CO2 + NADH + 3-Fluorocatechol  (cytosol)

10. 3-fluorobenzoate,NADH:oxygen oxidoreductase (1,2-hydroxylating), EC 1.14.12.10
   H+ + O2 + NADH + 3-Fluorobenzoate => NAD + 5-Fluorocyclohexadiene-cis,cis-1,2-diol-1-carboxylate  (cytosol)

11. 5-Fluorocyclohexadiene-cis,cis-1,2-diol-1-carboxylate:NAD+oxidoreductase (decarboxylating), EC 1.3.1.25, 1.3.1.55
   NAD + 5-Fluorocyclohexadiene-cis,cis-1,2-diol-1-carboxylate <=> CO2 + NADH + 4-Fluorocatechol  (cytosol)

12. 4-fluorocyclohexadiene-cis,cis-1,2-diol-1-carboxylate:NAD+oxidoreductase (decarboxylating), EC 1.3.1.25, 1.3.1.55
   NAD + 4-Fluorocyclohexadiene-cis,cis-1,2-diol-1-carboxylate <=> CO2 + NADH + 4-Fluorocatechol  (cytosol)

13. 4-fluorobenzoate,NADH:oxygen oxidoreductase (1,2-hydroxylating), EC 1.14.12.10
   H+ + O2 + NADH + 4-Fluorobenzoate => NAD + 4-Fluorocyclohexadiene-cis,cis-1,2-diol-1-carboxylate  (cytosol)

Subsystem: benzoate degradation I (aerobic)